De Novo Triacylglycerol Biosynthesis TG(i-21:0/a-15:0/i-15:0) (SMP0111405, PW112448)

Organism: Bos taurus
Category: Metabolic

Description:
A triglyceride (TG, triacylglycerol, TAG, or triacylglyceride) is an ester derived from glycerol and three fatty acids. Triglycerides are the main constituents of body fat in humans and other animals, as well as vegetable fat. They are also present in the blood to enable the bidirectional transference of adipose fat and blood glucose from the liver, and are a major component of human skin oils (Wikipedia). De novo biosynthesis of triglycerides is also known as the phosphatidic acid pathway, and it is mainly associated with the liver and adipose tissue. All membrane-localized enzymes are coloured dark green in the image. First, dihydroxyacetone phosphate (or glycerone phosphate) from glycolysis is used by the cytosolic enzyme glycerol-3-phosphate dehydrogenase [NAD(+)] to synthesize sn-glycerol 3-phosphate. Second, the mitochondrial outer membrane enzyme glycerol-3-phosphate acyltransferase esterifies an acyl-group to the sn-1 position of sn-glycerol 3-phosphate to form 1-acyl-sn-glycerol 3-phosphate (lysophosphatidic acid or LPA). The next three steps are localized to the endoplasmic reticulum membrane. The enzyme 1-acyl-sn-glycerol-3-phosphate acyltransferase converts LPA into phosphatidic acid (1,2-diacyl-sn-glycerol 3-phosphate) by esterifying an acyl-group to the sn-2 position of the glycerol backbone. Next, magnesium-dependent phosphatidate phosphatase catalyzes the conversion of phosphatidic acid into diacylglycerol. Last, the enzyme diacylglycerol O-acyltransferase synthesizes triacylglycerol from diacylglycerol and a fatty acyl-CoA.

Reactions:
1. NADH + Dihydroxyacetone phosphate + Hydrogen Ion => NAD + Glycerol 3-phosphate; catalysed by Glycerol-3-phosphate dehydrogenase [NAD(+)], cytoplasmic (GPD1)
2. Isoheneicosanoyl-CoA + Glycerol 3-phosphate => Coenzyme A + LPA(i-21:0/0:0); catalysed by Dihydroxyacetone phosphate acyltransferase (GNPAT)
3. Transport: LPA(i-21:0/0:0) [Mitochondrial Outer Membrane] => LPA(i-21:0/0:0) [Endoplasmic Reticulum Membrane]
4. Anteisopentadecanoyl-CoA + LPA(i-21:0/0:0) => Coenzyme A + PA(i-21:0/a-15:0); catalysed by 1-acyl-sn-glycerol-3-phosphate acyltransferase alpha (AGPAT1)
5. Water + PA(i-21:0/a-15:0) => DG(i-21:0/a-15:0/0:0) + Phosphate; catalysed by Lipin 1 (LPIN1)
6. DG(i-21:0/a-15:0/0:0) + Isopentadecanoyl-CoA => Coenzyme A + TG(i-21:0/a-15:0/i-15:0); catalysed by Diacylglycerol O-acyltransferase 1 (DGAT1)

Linked pathways:
Glycolysis via Dihydroxyacetone phosphate

Proteins:
Glycerol-3-phosphate dehydrogenase [NAD(+)], cytoplasmic (GPD1, Q5EA88); Dihydroxyacetone phosphate acyltransferase (GNPAT, A4IF87); Lipin 1 (LPIN1, E1BPE8); Diacylglycerol O-acyltransferase 1 (DGAT1, Q8MK44); 1-acyl-sn-glycerol-3-phosphate acyltransferase alpha (AGPAT1, Q95JH2)

Metabolites:
Anteisopentadecanoyl-CoA; Coenzyme A; DG(i-21:0/a-15:0/0:0); Dihydroxyacetone phosphate; Glycerol 3-phosphate; Hydrogen Ion; Isoheneicosanoyl-CoA; Isopentadecanoyl-CoA; LPA(i-21:0/0:0); NAD; NADH; PA(i-21:0/a-15:0); Phosphate; TG(i-21:0/a-15:0/i-15:0); Water